KBase model GCF_000155735.2: Lysine biosynthesis
Organism: Octadecabacter arcticus 238
9 reactions and 6 genes.
The model file names no subsystems; reactions are grouped by the subsystem or pathway that their identifiers have in BiGG, VMH, KEGG or MetaCyc, so a group may be only a fragment of its pathway.

reaction | equation | compartment | EC | gene rule | PMID
rxn03012_c0: rxn03012 | L-2-Amino-6-oxopimelate => H2O + H+ + tetrahydrodipicolinate | cytosol | 3.5.99.- | - | -
rxn00510_c0: N6-(L-1,3-Dicarboxypropyl)-L-lysine:NAD+ oxidoreductase (L-lysine-forming) | H2O + NAD + Saccharopine <=> NADH + 2-Oxoglutarate + L-Lysine + H+ | cytosol | 1.5.1.7 | OA238_RS22305 | -
rxn03031_c0: Succinyl-CoA:2,3,4,5-tetrahydropyridine-2,6-dicarboxylate N-succinyltransferase | CoA + N-Succinyl-L-2-amino-6-oxopimelate => H2O + Succinyl-CoA + tetrahydrodipicolinate | cytosol | 2.3.1.117 | OA238_RS00270 | -
rxn01973_c0: N-Succinyl-LL-2,6-diaminoheptanedioate amidohydrolase | H2O + N-Succinyl-L-2,6-diaminopimelate <=> Succinate + LL-2,6-Diaminopimelate | cytosol | 3.5.1.18 | OA238_RS00315 | -
rxn01974_c0: LL-2,6-Diaminoheptanedioate 2-epimerase | LL-2,6-Diaminopimelate <=> meso-2,6-Diaminopimelate | cytosol | 5.1.1.7 | OA238_RS26125 | -
rxn02011_c0: UDP-N-acetylmuramoyl-L-alanyl-D-glutamate:(L)-meso-2,6-diaminoheptanedioate gamma-ligase (ADP-forming) | ATP + meso-2,6-Diaminopimelate + UDP-N-acetylmuramoyl-L-alanyl-D-glutamate => ADP + Phosphate + H+ + UDP-N-acetylmuramoyl-L-alanyl-D-gamma-glutamyl-meso-2-6-diaminopimelate | cytosol | 6.3.2.13 | OA238_RS04255 | -
rxn03164_c0: UDP-N-acetylmuramoyl-L-alanyl-D-glutamyl-meso-2,6-diaminoheptanedioate:D-alanyl-D-alanine ligase(ADP-forming) | ATP + Ala-Ala + UDP-N-acetylmuramoyl-L-alanyl-D-gamma-glutamyl-meso-2-6-diaminopimelate => ADP + Phosphate + H+ + UDP-N-acetylmuramoyl-L-alanyl-D-glutamyl-6-carboxy-L-lysyl-D-alanyl- D-alanine | cytosol | 6.3.2.10, 6.3.2.15 | - | -
rxn00313_c0: meso-2,6-diaminoheptanedioate carboxy-lyase (L-lysine-forming) | H+ + meso-2,6-Diaminopimelate => CO2 + L-Lysine | cytosol | 4.1.1.20 | OA238_RS20500 | -
rxn02929_c0: 2,3,4,5-Tetrahydrodipicolinate:NADP+ oxidoreductase | NADPH + H+ + Dihydrodipicolinate => NADP + tetrahydrodipicolinate | cytosol | 1.3.1.26 | - | -

Genes: OA238_RS26125, OA238_RS04255, OA238_RS20500, OA238_RS22305, OA238_RS00270, OA238_RS00315